gimme_output (diCenzo-GC/Tn-Core): Pantothenate and CoA biosynthesis
Organism: an organism or community that the file does not name
10 reactions and 9 genes.
The model file names no subsystems; reactions are grouped by the subsystem or pathway that their identifiers have in BiGG, VMH, KEGG or MetaCyc, so a group may be only a fragment of its pathway.

reaction | equation | compartment | EC | gene rule | PMID
ATP:pantothenate 4'-phosphotransferase | ATP + PAN ⇌ ADP + 4-phosphopantothenate | cytosol | 2.7.1.33 | smc02567 | -
phosphopantothenate-cysteine ligase | L-Cysteine + CTP + 4-phosphopantothenate → PPi + CMP + (R)-4'-Phosphopantothenoyl-L-cysteine | cytosol | 6.3.2.5 | smc01161 | -
N-[(R)-4'-Phosphopantothenoyl]-L-cysteine carboxy-lyase | H+ + (R)-4'-Phosphopantothenoyl-L-cysteine → CO2 + Phosphopantetheine | cytosol | 4.1.1.36 | smc01161 and smc01161 | -
ATP:pantetheine-4'-phosphate adenylyltransferase | ATP + Phosphopantetheine ⇌ PPi + Dephospho-CoA | cytosol | 2.7.7.3 | smc01209 | -
ATP:dephospho-CoA 3'-phosphotransferase | ATP + Dephospho-CoA → ADP + CoA | cytosol | 2.7.1.24 | smc02790 | -
4 Phosphopantothenate L cysteine ligase | ATP + L-Cysteine + 4-phosphopantothenate → PPi + (R)-4'-Phosphopantothenoyl-L-cysteine + AMP | cytosol | 6.3.2.5, 6.3.2.51 | smc01161 | -
2,3-Dihydroxy-3-methylbutanoate:NADP+ oxidoreductase (isomerizing) | H+ + NADPH + ALCTT ⇌ NADP + 2,3-Dihydroxy-isovalerate | cytosol | 1.1.1.86 | smc04346 | -
2,3-Dihydroxy-3-methylbutanoate hydro-lyase | 2,3-Dihydroxy-isovalerate → H2O + 3-Methyl-2-oxobutanoate | cytosol | 4.2.1.9 | smc04144 or smc04045 | -
5,10-Methylenetetrahydrofolate:3-methyl-2-oxobutanoate | H2O + 3-Methyl-2-oxobutanoate + 5-10-Methylenetetrahydrofolate ⇌ Tetrahydrofolate + 2-Dehydropantoate | cytosol | 2.1.2.11 | smc01881 or smb20821 | -
Pantoate NADP 2 oxidoreductase | NADP + Pantoate ⇌ H+ + NADPH + 2-Dehydropantoate | cytosol | 1.1.1.169 | smc04346 | -